One subsystem of bin48.fa_assembly.RAST.mdl (vicru93/Community-scale-metabolic-modelling-in-AD), a genome-scale metabolic model of an organism or community that the file does not name: 58 reactions and 56 genes.
The model file names no subsystems; reactions are grouped by the subsystem or pathway that their identifiers have in BiGG, VMH, KEGG or MetaCyc, so a group may be only a fragment of its pathway.

reaction | equation | compartment | EC | gene rule | PMID
ATP:CMP phosphotransferase | ATP + CMP + H+ ⇌ ADP + CDP | cytosol | 2.7.4.14, 2.7.4.25 | bin48.fa_assembly.RAST.CDS.1822 and bin48.fa_assembly.RAST.CDS.1822_mRNA and bin48.fa_assembly.RAST.CDS.1858_mRNA and bin48.fa_assembly.RAST.CDS.1858 | -
ATP:CDP phosphotransferase | ATP + CDP ⇌ ADP + CTP | cytosol | 2.7.4.6 | bin48.fa_assembly.RAST.CDS.1496_mRNA and bin48.fa_assembly.RAST.CDS.1496 | -
CTP diphosphohydrolase (diphosphate-forming) | H2O + CTP → PPi + CMP + 2 H+ | cytosol | 3.6.1.-, 3.6.1.65, 3.6.1.8 | bin48.fa_assembly.RAST.CDS.2454 and bin48.fa_assembly.RAST.CDS.2454_mRNA | -
2'-Deoxycytidine diphosphate:oxidized-thioredoxin 2'-oxidoreductase | CDP + trdrd → H2O + dCDP + trdox | cytosol | 1.17.4.1 | - | -
ATP:dCDP phosphotransferase | ATP + dCDP ⇌ ADP + dCTP | cytosol | 2.7.4.6 | bin48.fa_assembly.RAST.CDS.1496_mRNA and bin48.fa_assembly.RAST.CDS.1496 | -
dCTP:cytidine 5'-phosphotransferase | dCTP + Cytidine ⇌ CMP + H+ + dCDP | cytosol | 2.7.1.48 | bin48.fa_assembly.RAST.CDS.1682_mRNA and bin48.fa_assembly.RAST.CDS.1682 | -
ATP:dCMP phosphotransferase | ATP + H+ + dCMP ⇌ ADP + dCDP | cytosol | 2.7.4.14, 2.7.4.25 | bin48.fa_assembly.RAST.CDS.1822 and bin48.fa_assembly.RAST.CDS.1822_mRNA and bin48.fa_assembly.RAST.CDS.1858_mRNA and bin48.fa_assembly.RAST.CDS.1858 | -
dCTP:uridine 5'-phosphotransferase | Uridine + dCTP ⇌ H+ + UMP + dCDP | cytosol | 2.7.1.48 | bin48.fa_assembly.RAST.CDS.1682_mRNA and bin48.fa_assembly.RAST.CDS.1682 | -
dATP:uridine 5'-phosphotransferase | dATP + Uridine ⇌ H+ + UMP + dADP | cytosol | 2.7.1.48 | bin48.fa_assembly.RAST.CDS.1682_mRNA and bin48.fa_assembly.RAST.CDS.1682 | -
Uridine 5'-monophosphate phosphohydrolase | H2O + UMP → Phosphate + Uridine | cytosol | 3.1.3.5 | (bin48.fa_assembly.RAST.CDS.1355_mRNA and bin48.fa_assembly.RAST.CDS.1459 and bin48.fa_assembly.RAST.CDS.1399_mRNA and bin48.fa_assembly.RAST.CDS.1355 and bin48.fa_assembly.RAST.CDS.1399) or (bin48.fa_assembly.RAST.CDS.1955_mRNA and bin48.fa_assembly.RAST.CDS.1955) | -
dTTP:uridine 5'-phosphotransferase | Uridine + TTP → H+ + UMP + dTDP | cytosol | 2.7.1.48 | bin48.fa_assembly.RAST.CDS.1682_mRNA and bin48.fa_assembly.RAST.CDS.1682 | -
dGTP:uridine 5'-phosphotransferase | dGTP + Uridine ⇌ H+ + UMP + dGDP | cytosol | 2.7.1.48 | bin48.fa_assembly.RAST.CDS.1682_mRNA and bin48.fa_assembly.RAST.CDS.1682 | -
ATP:UMP phosphotransferase | ATP + H+ + UMP ⇌ ADP + UDP | cytosol | 2.7.4.14, 2.7.4.4, 2.7.4.22 | bin48.fa_assembly.RAST.CDS.1288 | -
dUTP:uridine 5'-phosphotransferase | Uridine + dUTP ⇌ H+ + UMP + dUDP | cytosol | 2.7.1.48 | bin48.fa_assembly.RAST.CDS.1682_mRNA and bin48.fa_assembly.RAST.CDS.1682 | -
ITP:uridine 5'-phosphotransferase | ITP + Uridine ⇌ H+ + IDP + UMP | cytosol | 2.7.1.48 | bin48.fa_assembly.RAST.CDS.1682_mRNA and bin48.fa_assembly.RAST.CDS.1682 | -
ITP:cytidine 5'-phosphotransferase | ITP + Cytidine ⇌ CMP + H+ + IDP | cytosol | 2.7.1.48 | bin48.fa_assembly.RAST.CDS.1682_mRNA and bin48.fa_assembly.RAST.CDS.1682 | -
dUTP:cytidine 5'-phosphotransferase | dUTP + Cytidine ⇌ CMP + H+ + dUDP | cytosol | 2.7.1.48 | bin48.fa_assembly.RAST.CDS.1682_mRNA and bin48.fa_assembly.RAST.CDS.1682 | -
ATP:dUDP phosphotransferase | ATP + dUDP ⇌ ADP + dUTP | cytosol | 2.7.4.6 | bin48.fa_assembly.RAST.CDS.1496_mRNA and bin48.fa_assembly.RAST.CDS.1496 | -
dUTP nucleotidohydrolase | H2O + dUTP → PPi + 2 H+ + dUMP | cytosol | 3.6.1.23, 3.6.1.19 | bin48.fa_assembly.RAST.CDS.1044_mRNA and bin48.fa_assembly.RAST.CDS.1044 | -
ATP:dUMP phosphotransferase | ATP + H+ + dUMP ⇌ ADP + dUDP | cytosol | 2.7.4.4, 2.7.4.9 | bin48.fa_assembly.RAST.CDS.2306_mRNA and bin48.fa_assembly.RAST.CDS.2306 | -
2'-Deoxyuridine 5'-monophosphate phosphohydrolase | H2O + dUMP → Phosphate + Deoxyuridine | cytosol | 3.1.3.5 | (bin48.fa_assembly.RAST.CDS.1355_mRNA and bin48.fa_assembly.RAST.CDS.1459 and bin48.fa_assembly.RAST.CDS.1399_mRNA and bin48.fa_assembly.RAST.CDS.1355 and bin48.fa_assembly.RAST.CDS.1399) or (bin48.fa_assembly.RAST.CDS.1955_mRNA and bin48.fa_assembly.RAST.CDS.1955) | -
ATP:deoxyuridine 5'-phosphotransferase | ATP + Deoxyuridine → ADP + H+ + dUMP | cytosol | 2.7.1.21 | bin48.fa_assembly.RAST.CDS.1593_mRNA and bin48.fa_assembly.RAST.CDS.1593 | -
5,10-Methylenetetrahydrofolate:dUMP C-methyltransferase | 5-10-Methylenetetrahydrofolate + dUMP → dTMP + Dihydrofolate | cytosol | 2.1.1.45 | bin48.fa_assembly.RAST.CDS.828_mRNA and bin48.fa_assembly.RAST.CDS.828 | -
Thymidylate 5'-phosphohydrolase | H2O + dTMP → Phosphate + Thymidine | cytosol | 3.1.3.35, 3.1.3.5 | (bin48.fa_assembly.RAST.CDS.1355_mRNA and bin48.fa_assembly.RAST.CDS.1459 and bin48.fa_assembly.RAST.CDS.1399_mRNA and bin48.fa_assembly.RAST.CDS.1355 and bin48.fa_assembly.RAST.CDS.1399) or (bin48.fa_assembly.RAST.CDS.1955_mRNA and bin48.fa_assembly.RAST.CDS.1955) | -
ATP:thymidine 5'-phosphotransferase | ATP + Thymidine → ADP + H+ + dTMP | cytosol | 2.7.1.21 | bin48.fa_assembly.RAST.CDS.1593_mRNA and bin48.fa_assembly.RAST.CDS.1593 | -
ATP:dTMP phosphotransferase | ATP + H+ + dTMP ⇌ ADP + dTDP | cytosol | 2.7.4.13, 2.7.4.12, 2.7.4.9 | bin48.fa_assembly.RAST.CDS.2306_mRNA and bin48.fa_assembly.RAST.CDS.2306 | -
ATP:dTDP phosphotransferase | ATP + dTDP ⇌ ADP + TTP | cytosol | 2.7.4.6 | bin48.fa_assembly.RAST.CDS.1496_mRNA and bin48.fa_assembly.RAST.CDS.1496 | -
dTTP:cytidine 5'-phosphotransferase | TTP + Cytidine → CMP + H+ + dTDP | cytosol | 2.7.1.48 | bin48.fa_assembly.RAST.CDS.1682_mRNA and bin48.fa_assembly.RAST.CDS.1682 | -
deoxyuridine:orthophosphate 2-deoxy-D-ribosyltransferase | Phosphate + Deoxyuridine ⇌ Uracil + deoxyribose-1-phosphate | cytosol | 2.4.2.1, 2.4.2.3, 2.4.2.4, 2.4.2.23 | bin48.fa_assembly.RAST.CDS.414_mRNA and bin48.fa_assembly.RAST.CDS.414 and bin48.fa_assembly.RAST.CDS.1468_mRNA and bin48.fa_assembly.RAST.CDS.1468 | -
UMP:diphosphate phospho-alpha-D-ribosyltransferase | Uracil + PRPP → PPi + H+ + UMP | cytosol | 2.4.2.9 | bin48.fa_assembly.RAST.CDS.932 and bin48.fa_assembly.RAST.CDS.932_mRNA | -
dGTP:cytidine 5'-phosphotransferase | dGTP + Cytidine ⇌ CMP + H+ + dGDP | cytosol | 2.7.1.48 | bin48.fa_assembly.RAST.CDS.1682_mRNA and bin48.fa_assembly.RAST.CDS.1682 | -
UTP:uridine 5'-phosphotransferase | UTP + Uridine → UDP + H+ + UMP | cytosol | 2.7.1.48 | bin48.fa_assembly.RAST.CDS.1682_mRNA and bin48.fa_assembly.RAST.CDS.1682 | -
GTP:uridine 5'-phosphotransferase | GTP + Uridine → GDP + H+ + UMP | cytosol | 2.7.1.48 | bin48.fa_assembly.RAST.CDS.1682_mRNA and bin48.fa_assembly.RAST.CDS.1682 | -
ATP:uridine 5'-phosphotransferase | ATP + Uridine → ADP + H+ + UMP | cytosol | 2.7.1.48 | bin48.fa_assembly.RAST.CDS.1682_mRNA and bin48.fa_assembly.RAST.CDS.1682 | -
Uridine ribohydrolase | H2O + Uridine → Uracil + D-Ribose | cytosol | 3.2.2.8, 3.2.2.3 | - | -
dATP:cytidine 5'-phosphotransferase | dATP + Cytidine ⇌ CMP + H+ + dADP | cytosol | 2.7.1.48 | bin48.fa_assembly.RAST.CDS.1682_mRNA and bin48.fa_assembly.RAST.CDS.1682 | -
NADPH:oxidized-thioredoxin oxidoreductase | NADPH + H+ + trdox ⇌ NADP + trdrd | cytosol | 1.8.1.9, 1.6.4.5 | bin48.fa_assembly.RAST.CDS.1368_mRNA and bin48.fa_assembly.RAST.CDS.1368 | -
ATP:2'-deoxy-5-hydroxymethylcytidine-5'-diphosphate phosphotransferase | ATP + 2'-Deoxy-5-hydroxymethylcytidine-5'-diphosphate → ADP + 2'-Deoxy-5-hydroxymethylcytidine-5'-triphosphate | cytosol | 2.7.4.6 | bin48.fa_assembly.RAST.CDS.1496_mRNA and bin48.fa_assembly.RAST.CDS.1496 | -
2'-Deoxycytidine 5'-monophosphate phosphohydrolase | H2O + dCMP → Phosphate + Deoxycytidine | cytosol | 3.1.3.-, 3.1.3.5 | (bin48.fa_assembly.RAST.CDS.1355_mRNA and bin48.fa_assembly.RAST.CDS.1459 and bin48.fa_assembly.RAST.CDS.1399_mRNA and bin48.fa_assembly.RAST.CDS.1355 and bin48.fa_assembly.RAST.CDS.1399) or (bin48.fa_assembly.RAST.CDS.1955_mRNA and bin48.fa_assembly.RAST.CDS.1955) | -
Deoxycytidine aminohydrolase | H2O + H+ + Deoxycytidine → NH3 + Deoxyuridine | cytosol | 3.5.4.14, 3.5.4.5 | bin48.fa_assembly.RAST.CDS.1212 and bin48.fa_assembly.RAST.CDS.1212_mRNA | -
dCMP aminohydrolase | H2O + H+ + dCMP → NH3 + dUMP | cytosol | 3.5.4.12 | bin48.fa_assembly.RAST.CDS.848_mRNA and bin48.fa_assembly.RAST.CDS.848 | -
(S)-Dihydroorotate amidohydrolase | H2O + S-Dihydroorotate ⇌ H+ + N-Carbamoyl-L-aspartate | cytosol | 3.5.2.3 | bin48.fa_assembly.RAST.CDS.1391 and bin48.fa_assembly.RAST.CDS.1391_mRNA | -
2',3'-Cyclic CMP 3'-nucleotidohydrolase | H2O + 2',3'-Cyclic CMP → H+ + 3'-CMP | cytosol | 3.1.4.16 | bin48.fa_assembly.RAST.CDS.1459 | -
Cytidine-5'-monophosphate phosphohydrolase | H2O + CMP → Phosphate + Cytidine | cytosol | 3.1.3.91, 3.1.3.5 | (bin48.fa_assembly.RAST.CDS.1355_mRNA and bin48.fa_assembly.RAST.CDS.1459 and bin48.fa_assembly.RAST.CDS.1399_mRNA and bin48.fa_assembly.RAST.CDS.1355 and bin48.fa_assembly.RAST.CDS.1399) or (bin48.fa_assembly.RAST.CDS.1955_mRNA and bin48.fa_assembly.RAST.CDS.1955) | -
GTP:cytidine 5'-phosphotransferase | GTP + Cytidine → GDP + CMP + H+ | cytosol | 2.7.1.48, 2.7.1.- | bin48.fa_assembly.RAST.CDS.1682_mRNA and bin48.fa_assembly.RAST.CDS.1682 | -
ATP:cytidine 5'-phosphotransferase | ATP + Cytidine → ADP + CMP + H+ | cytosol | 2.7.1.48, 2.7.1.213, 2.7.1.- | bin48.fa_assembly.RAST.CDS.1682_mRNA and bin48.fa_assembly.RAST.CDS.1682 | -
UTP:cytidine 5'-phosphotransferase | UTP + Cytidine → UDP + CMP + H+ | cytosol | 2.7.1.48 | bin48.fa_assembly.RAST.CDS.1682_mRNA and bin48.fa_assembly.RAST.CDS.1682 | -
Cytidine aminohydrolase | H2O + H+ + Cytidine → NH3 + Uridine | cytosol | 3.5.4.5 | bin48.fa_assembly.RAST.CDS.1212 and bin48.fa_assembly.RAST.CDS.1212_mRNA | -
2',3'-Cyclic UMP 3'-nucleotidohydrolase | H2O + 2',3'-Cyclic UMP → H+ + 3'-UMP | cytosol | 3.1.4.16 | bin48.fa_assembly.RAST.CDS.1459 | -
hydrogen-carbonate:L-glutamine amido-ligase (ADP-forming, carbamate-phosphorylating) | H2O + 2 ATP + L-Glutamine + H2CO3 → 2 ADP + Phosphate + L-Glutamate + 2 H+ + Carbamoylphosphate | cytosol | 6.3.5.5 | bin48.fa_assembly.RAST.CDS.997 and bin48.fa_assembly.RAST.CDS.997_mRNA and bin48.fa_assembly.RAST.CDS.1938 and bin48.fa_assembly.RAST.CDS.1942_mRNA and bin48.fa_assembly.RAST.CDS.1938_mRNA and bin48.fa_assembly.RAST.CDS.1942 | -
Carbamoyl-phosphate:L-aspartate carbamoyltransferase | L-Aspartate + Carbamoylphosphate → Phosphate + H+ + N-Carbamoyl-L-aspartate | cytosol | 2.1.3.2 | (bin48.fa_assembly.RAST.CDS.1464 and bin48.fa_assembly.RAST.CDS.1464_mRNA) or (bin48.fa_assembly.RAST.CDS.1465 and bin48.fa_assembly.RAST.CDS.1465_mRNA) | -
ATP:UDP phosphotransferase | ATP + UDP ⇌ ADP + UTP | cytosol | 2.7.4.6 | bin48.fa_assembly.RAST.CDS.1496_mRNA and bin48.fa_assembly.RAST.CDS.1496 | -
Uridine triphosphate pyrophosphohydrolase | H2O + UTP → PPi + 2 H+ + UMP | cytosol | 3.6.1.8, 3.6.1.19 | bin48.fa_assembly.RAST.CDS.2454 and bin48.fa_assembly.RAST.CDS.2454_mRNA | -
UTP:L-glutamine amido-ligase (ADP-forming) | H2O + ATP + L-Glutamine + UTP → ADP + Phosphate + L-Glutamate + CTP + 2 H+ | cytosol | 6.3.4.2 | bin48.fa_assembly.RAST.CDS.1445_mRNA and bin48.fa_assembly.RAST.CDS.1445 | -
UTP:ammonia ligase(ADP-forming) | ATP + NH3 + UTP → ADP + Phosphate + CTP + 2 H+ | cytosol | 6.3.4.2 | bin48.fa_assembly.RAST.CDS.1445_mRNA and bin48.fa_assembly.RAST.CDS.1445 | -
(S)-dihydroorotate:NAD+ oxidoreductase | NAD + S-Dihydroorotate → NADH + H+ + Orotate | cytosol | 1.3.1.14, 1.3.3.2 | - | -
Orotidine-5'-phosphate:diphosphate phospho-alpha-D-ribosyl-transferase | PRPP + Orotate → PPi + H+ + Orotidylic acid | cytosol | 2.4.2.10 | bin48.fa_assembly.RAST.CDS.1837_mRNA and bin48.fa_assembly.RAST.CDS.1837 | -
orotidine-5'-phosphate carboxy-lyase (UMP-forming) | H+ + Orotidylic acid → CO2 + UMP | cytosol | 4.1.1.23 | bin48.fa_assembly.RAST.CDS.1898 and bin48.fa_assembly.RAST.CDS.1898_mRNA | -

Genes: bin48.fa_assembly.RAST.CDS.1822, bin48.fa_assembly.RAST.CDS.1822_mRNA, bin48.fa_assembly.RAST.CDS.1858_mRNA, bin48.fa_assembly.RAST.CDS.1858, bin48.fa_assembly.RAST.CDS.1496_mRNA, bin48.fa_assembly.RAST.CDS.1496, bin48.fa_assembly.RAST.CDS.1682_mRNA, bin48.fa_assembly.RAST.CDS.1682, bin48.fa_assembly.RAST.CDS.1355_mRNA, bin48.fa_assembly.RAST.CDS.1459, bin48.fa_assembly.RAST.CDS.1399_mRNA, bin48.fa_assembly.RAST.CDS.1355, bin48.fa_assembly.RAST.CDS.1399, bin48.fa_assembly.RAST.CDS.1955_mRNA, bin48.fa_assembly.RAST.CDS.1955, bin48.fa_assembly.RAST.CDS.1898, bin48.fa_assembly.RAST.CDS.1898_mRNA, bin48.fa_assembly.RAST.CDS.848_mRNA, bin48.fa_assembly.RAST.CDS.848, bin48.fa_assembly.RAST.CDS.1837_mRNA, bin48.fa_assembly.RAST.CDS.1837, bin48.fa_assembly.RAST.CDS.1391, bin48.fa_assembly.RAST.CDS.1391_mRNA, bin48.fa_assembly.RAST.CDS.2454, bin48.fa_assembly.RAST.CDS.2454_mRNA, bin48.fa_assembly.RAST.CDS.1593_mRNA, bin48.fa_assembly.RAST.CDS.1593, bin48.fa_assembly.RAST.CDS.932, bin48.fa_assembly.RAST.CDS.932_mRNA, bin48.fa_assembly.RAST.CDS.1445_mRNA, bin48.fa_assembly.RAST.CDS.1445, bin48.fa_assembly.RAST.CDS.1464, bin48.fa_assembly.RAST.CDS.1464_mRNA, bin48.fa_assembly.RAST.CDS.1465, bin48.fa_assembly.RAST.CDS.1465_mRNA, bin48.fa_assembly.RAST.CDS.997, bin48.fa_assembly.RAST.CDS.997_mRNA, bin48.fa_assembly.RAST.CDS.1938, bin48.fa_assembly.RAST.CDS.1942_mRNA, bin48.fa_assembly.RAST.CDS.1938_mRNA, bin48.fa_assembly.RAST.CDS.1942, bin48.fa_assembly.RAST.CDS.2306_mRNA, bin48.fa_assembly.RAST.CDS.2306, bin48.fa_assembly.RAST.CDS.1212, bin48.fa_assembly.RAST.CDS.1212_mRNA, bin48.fa_assembly.RAST.CDS.1288, bin48.fa_assembly.RAST.CDS.414_mRNA, bin48.fa_assembly.RAST.CDS.414, bin48.fa_assembly.RAST.CDS.1468_mRNA, bin48.fa_assembly.RAST.CDS.1468, bin48.fa_assembly.RAST.CDS.1044_mRNA, bin48.fa_assembly.RAST.CDS.1044, bin48.fa_assembly.RAST.CDS.1368_mRNA, bin48.fa_assembly.RAST.CDS.1368, bin48.fa_assembly.RAST.CDS.828_mRNA, bin48.fa_assembly.RAST.CDS.828

Subsystem: Pyrimidine metabolism